One subsystem of blankName (saracardoso/Metabolic_Models), a genome-scale metabolic model of Homo sapiens: 4034 reactions and 586 genes (part 20 of 20).

reaction | equation | compartment | EC | gene rule | PMID
Transport of 1-Docosahexenoylglyceroethanolamine (Delta 4, 7, 10, 13, 16, 19), Lpe (22:6), Vescicular | 1-Docosahexenoylglyceroethanolamine (Delta 4, 7, 10, 13, 16, 19), Lpe (22:6) [extracellular] -> 1-Docosahexenoylglyceroethanolamine (Delta 4, 7, 10, 13, 16, 19), Lpe (22:6) [cytosol] | several | 3.6.3.44, 3.6.3.1 | - | 10856719
Transport of 2-Linoleoylglycerophosphoethanolamine | ATP [cytosol] + H2O [cytosol] + 2-Linoleoylglycerophosphoethanolamine [cytosol] -> ADP [cytosol] + H+ [cytosol] + Pi [cytosol] + 2-Linoleoylglycerophosphoethanolamine [extracellular] | several | 3.6.3.1 | ATP11A or ATP11C | 25947375
Transport of 2-Linoleoylglycerophosphoethanolamine, Vescicular | 2-Linoleoylglycerophosphoethanolamine [extracellular] -> 2-Linoleoylglycerophosphoethanolamine [cytosol] | several | 3.6.3.44, 3.6.3.1 | - | 10856719
Transport of 1-Arachidonoyl-Sn-Glycero-3-Phosphoethanolamine | ATP [cytosol] + H2O [cytosol] + 1-Arachidonoyl-Sn-Glycero-3-Phosphoethanolamine [cytosol] -> ADP [cytosol] + H+ [cytosol] + Pi [cytosol] + 1-Arachidonoyl-Sn-Glycero-3-Phosphoethanolamine [extracellular] | several | 3.6.3.1 | ATP11A or ATP11C | 25947375
Transport of 1-Arachidonoyl-Sn-Glycero-3-Phosphoethanolamine, Vescicular | 1-Arachidonoyl-Sn-Glycero-3-Phosphoethanolamine [extracellular] -> 1-Arachidonoyl-Sn-Glycero-3-Phosphoethanolamine [cytosol] | several | 3.6.3.44, 3.6.3.1 | - | 10856719
Transport of 1-Dihomo-Linolenoylglycerophosphoethanolamine (20:3, Delta 8, 11, 14) | ATP [cytosol] + H2O [cytosol] + 1-Dihomo-Linolenoylglycerophosphoethanolamine (20:3, Delta 8, 11, 14) [cytosol] -> ADP [cytosol] + H+ [cytosol] + Pi [cytosol] + 1-Dihomo-Linolenoylglycerophosphoethanolamine (20:3, Delta 8, 11, 14) [extracellular] | several | 3.6.3.1 | ATP11A or ATP11C | 25947375
Transport of 1-Dihomo-Linolenoylglycerophosphoethanolamine (20:3, Delta 8, 11, 14), Vescicular | 1-Dihomo-Linolenoylglycerophosphoethanolamine (20:3, Delta 8, 11, 14) [extracellular] -> 1-Dihomo-Linolenoylglycerophosphoethanolamine (20:3, Delta 8, 11, 14) [cytosol] | several | 3.6.3.44, 3.6.3.1 | - | 10856719
Transport of 1-Linoleoylglycerophosphoethanolamine (Delta 9, 12) | ATP [cytosol] + H2O [cytosol] + 1-Linoleoylglycerophosphoethanolamine (Delta 9,12) [cytosol] -> ADP [cytosol] + H+ [cytosol] + Pi [cytosol] + 1-Linoleoylglycerophosphoethanolamine (Delta 9,12) [extracellular] | several | 3.6.3.1 | ATP11A or ATP11C | 25947375
Transport of 1-Linoleoylglycerophosphoethanolamine (Delta 9, 12), Vescicular | 1-Linoleoylglycerophosphoethanolamine (Delta 9,12) [extracellular] -> 1-Linoleoylglycerophosphoethanolamine (Delta 9,12) [cytosol] | several | 3.6.3.44, 3.6.3.1 | - | 10856719
Transport of 1-Palmitoylglycerophosphoethanolamine | ATP [cytosol] + H2O [cytosol] + 1-Palmitoylglycerophosphoethanolamine [cytosol] -> ADP [cytosol] + H+ [cytosol] + Pi [cytosol] + 1-Palmitoylglycerophosphoethanolamine [extracellular] | several | 3.6.3.1 | ATP11A or ATP11C | 25947375
Transport of 1-Palmitoylglycerophosphoethanolamine, Vescicular | 1-Palmitoylglycerophosphoethanolamine [extracellular] -> 1-Palmitoylglycerophosphoethanolamine [cytosol] | several | 3.6.3.1 | - | 10856719
Transport of 1-Oleoylglycerophosphoethanolamine (Delta 9) | ATP [cytosol] + H2O [cytosol] + 1-Oleoylglycerophosphoethanolamine (Delta 9) [cytosol] -> ADP [cytosol] + H+ [cytosol] + Pi [cytosol] + 1-Oleoylglycerophosphoethanolamine (Delta 9) [extracellular] | several | 3.6.3.1 | ATP11A or ATP11C | 25947375
Transport of 1-Oleoylglycerophosphoethanolamine (Delta 9), Vescicular | 1-Oleoylglycerophosphoethanolamine (Delta 9) [extracellular] -> 1-Oleoylglycerophosphoethanolamine (Delta 9) [cytosol] | several | 3.6.3.1 | - | 10856719
Transport of 1-Palmitoylglycerophosphocholine | ATP [cytosol] + H2O [cytosol] + 1-Palmitoylglycerophosphocholine [cytosol] -> ADP [cytosol] + H+ [cytosol] + Pi [cytosol] + 1-Palmitoylglycerophosphocholine [extracellular] | several | 3.6.3.44, 3.6.3.1 | ABCB4 or ATP8B1 or ATP8B2 or ABCA1 or ATP10A | 9070263, 11355874, 25947375 Closed in the default model.
Transport of 1-Palmitoylglycerophosphocholine, Vescicular | 1-Palmitoylglycerophosphocholine [extracellular] -> 1-Palmitoylglycerophosphocholine [cytosol] | several | 3.6.3.44, 3.6.3.1 | - | 10856719 Closed in the default model.
Transport of 1-Stearoylglycerophosphoethanolamine | ATP [cytosol] + H2O [cytosol] + 1-Stearoylglycerophosphoethanolamine [cytosol] -> ADP [cytosol] + H+ [cytosol] + Pi [cytosol] + 1-Stearoylglycerophosphoethanolamine [extracellular] | several | 3.6.3.1 | ATP11A or ATP11C | 25947375
Transport of 1-Stearoylglycerophosphoethanolamine, Vescicular | 1-Stearoylglycerophosphoethanolamine [extracellular] -> 1-Stearoylglycerophosphoethanolamine [cytosol] | several | 3.6.3.1 | - | 10856719
Transport of Sphingomyelin (D18:0/24:1) | Sm (D18:0/24:1), Sphingomyelin [cytosol] -> Sm (D18:0/24:1), Sphingomyelin [extracellular] | several | - | - | - Closed in the default model.
Transport of Sphingomyelin (D18:0/24:1) Vescicular Transport | Sm (D18:0/24:1), Sphingomyelin [extracellular] -> Sm (D18:0/24:1), Sphingomyelin [cytosol] | several | 3.6.3.1 | - | 11581500, 10856719
Transport of Sphingomyelin (D18:0/24:1), Active Transport | ATP [cytosol] + H2O [cytosol] + Sm (D18:0/24:1), Sphingomyelin [cytosol] -> ADP [cytosol] + H+ [cytosol] + Pi [cytosol] + Sm (D18:0/24:1), Sphingomyelin [extracellular] | several | 3.6.3.44 | ABCB1 or ABCC1 | -
Transport of Sphingomyelin (D18:1/14:0) | Sm (D18:1/14:0), Sphingomyelin [cytosol] -> Sm (D18:1/14:0), Sphingomyelin [extracellular] | several | - | - | - Closed in the default model.
Transport of Sphingomyelin (D18:1/14:0), Vescicular Transport | Sm (D18:1/14:0), Sphingomyelin [extracellular] -> Sm (D18:1/14:0), Sphingomyelin [cytosol] | several | 3.6.3.1 | - | 11581500, 10856719
Transport of Sphingomyelin (D18:1/14:0), Active Transport | ATP [cytosol] + H2O [cytosol] + Sm (D18:1/14:0), Sphingomyelin [cytosol] -> ADP [cytosol] + H+ [cytosol] + Pi [cytosol] + Sm (D18:1/14:0), Sphingomyelin [extracellular] | several | 3.6.3.44 | ABCB1 or ABCC1 | -
Transport of Sphingomyelin (D18:1/15:0) | Sm (D18:1/15:0), Sphingomyelin [cytosol] -> Sm (D18:1/15:0), Sphingomyelin [extracellular] | several | - | - | - Closed in the default model.
Transport of Sphingomyelin (D18:1/15:0), Vescicular Transport | Sm (D18:1/15:0), Sphingomyelin [extracellular] -> Sm (D18:1/15:0), Sphingomyelin [cytosol] | several | 3.6.3.1 | - | 11581500, 10856719
Transport of Sphingomyelin (D18:1/15:0), Active Transport | ATP [cytosol] + H2O [cytosol] + Sm (D18:1/15:0), Sphingomyelin [cytosol] -> ADP [cytosol] + H+ [cytosol] + Pi [cytosol] + Sm (D18:1/15:0), Sphingomyelin [extracellular] | several | 3.6.3.44 | ABCB1 or ABCC1 | -
Transport of Sphingomyelin (D18:1/16:0) | Sm (D18:1/16:0), Sphingomyelin [cytosol] -> Sm (D18:1/16:0), Sphingomyelin [extracellular] | several | - | - | - Closed in the default model.
Transport of Sphingomyelin (D18:1/16:0), Vescicular Transport | Sm (D18:1/16:0), Sphingomyelin [extracellular] -> Sm (D18:1/16:0), Sphingomyelin [cytosol] | several | 3.6.3.1 | - | 11581500, 10856719
Transport of Sphingomyelin (D18:1/16:0), Active Transport | ATP [cytosol] + H2O [cytosol] + Sm (D18:1/16:0), Sphingomyelin [cytosol] -> ADP [cytosol] + H+ [cytosol] + Pi [cytosol] + Sm (D18:1/16:0), Sphingomyelin [extracellular] | several | 3.6.3.44 | ABCB1 or ABCC1 | -
Transport of Sphingomyelin (D18:1/16:1) | Sm (D18:1/16:1), Sphingomyelin [cytosol] -> Sm (D18:1/16:1), Sphingomyelin [extracellular] | several | - | - | - Closed in the default model.
Transport of Sphingomyelin (D18:1/16:1), Vescicular Transport | Sm (D18:1/16:1), Sphingomyelin [extracellular] -> Sm (D18:1/16:1), Sphingomyelin [cytosol] | several | 3.6.3.1 | - | 11581500, 10856719
Transport of Sphingomyelin (D18:1/16:1), Active Transport | ATP [cytosol] + H2O [cytosol] + Sm (D18:1/16:1), Sphingomyelin [cytosol] -> ADP [cytosol] + H+ [cytosol] + Pi [cytosol] + Sm (D18:1/16:1), Sphingomyelin [extracellular] | several | 3.6.3.44 | ABCB1 or ABCC1 | -
Transport of Sphingomyelin (D18:1/17:0) | Sm (D18:1/17:0), Sphingomyelin [cytosol] -> Sm (D18:1/17:0), Sphingomyelin [extracellular] | several | 2.3.1.13 | - | - Closed in the default model.
Transport of Sphingomyelin (D18:1/17:0), Vescicular | Sm (D18:1/17:0), Sphingomyelin [extracellular] -> Sm (D18:1/17:0), Sphingomyelin [cytosol] | several | 3.6.3.1 | - | 11581500, 10856719
Transport of Sphingomyelin (D18:1/17:0), Active | ATP [cytosol] + H2O [cytosol] + Sm (D18:1/17:0), Sphingomyelin [cytosol] -> ADP [cytosol] + H+ [cytosol] + Pi [cytosol] + Sm (D18:1/17:0), Sphingomyelin [extracellular] | several | 3.6.3.44 | ABCB1 or ABCC1 | -
Transport of Sphingomyelin (D18:1/18:0) | Sm (D18:1/18:0), Sphingomyelin [cytosol] -> Sm (D18:1/18:0), Sphingomyelin [extracellular] | several | - | - | - Closed in the default model.
Transport of Sphingomyelin (D18:1/18:0), Vescicular | Sm (D18:1/18:0), Sphingomyelin [extracellular] -> Sm (D18:1/18:0), Sphingomyelin [cytosol] | several | - | - | 11581500, 10856719
Transport of Sphingomyelin (D18:1/18:0), Active | ATP [cytosol] + H2O [cytosol] + Sm (D18:1/18:0), Sphingomyelin [cytosol] -> ADP [cytosol] + H+ [cytosol] + Pi [cytosol] + Sm (D18:1/18:0), Sphingomyelin [extracellular] | several | 3.6.3.44 | ABCB1 or ABCC1 | -
Transport of Sphingomyelin (D18:1/18:1) | Sm (D18:1/18:1), Sphingomyelin [cytosol] -> Sm (D18:1/18:1), Sphingomyelin [extracellular] | several | - | - | - Closed in the default model.
Transport of Sphingomyelin (D18:1/18:1), Vescicular | Sm (D18:1/18:1), Sphingomyelin [extracellular] -> Sm (D18:1/18:1), Sphingomyelin [cytosol] | several | - | - | 11581500, 10856719
Transport of Sphingomyelin (D18:1/18:1), Active | ATP [cytosol] + H2O [cytosol] + Sm (D18:1/18:1), Sphingomyelin [cytosol] -> ADP [cytosol] + H+ [cytosol] + Pi [cytosol] + Sm (D18:1/18:1), Sphingomyelin [extracellular] | several | 3.6.3.44 | ABCB1 or ABCC1 | -
Transport of Sphingomyelin (D18:1/20:0) | Sm (D18:1/20:0), Sphingomyelin [cytosol] -> Sm (D18:1/20:0), Sphingomyelin [extracellular] | several | - | - | - Closed in the default model.
Transport of Sphingomyelin (D18:1/20:0), Vescicular | Sm (D18:1/20:0), Sphingomyelin [extracellular] -> Sm (D18:1/20:0), Sphingomyelin [cytosol] | several | - | - | 11581500, 10856719
Transport of Sphingomyelin (D18:1/20:0), Active | ATP [cytosol] + H2O [cytosol] + Sm (D18:1/20:0), Sphingomyelin [cytosol] -> ADP [cytosol] + H+ [cytosol] + Pi [cytosol] + Sm (D18:1/20:0), Sphingomyelin [extracellular] | several | 3.6.3.44 | ABCB1 or ABCC1 | -
Transport of Sphingomyelin (D18:1/20:1) | Sm (D18:1/20:1), Sphingomyelin [cytosol] -> Sm (D18:1/20:1), Sphingomyelin [extracellular] | several | - | - | - Closed in the default model.
Transport of Sphingomyelin (D18:1/20:1), Vescicular | Sm (D18:1/20:1), Sphingomyelin [extracellular] -> Sm (D18:1/20:1), Sphingomyelin [cytosol] | several | - | - | 11581500, 10856719
Transport of Sphingomyelin (D18:1/20:1), Active | ATP [cytosol] + H2O [cytosol] + Sm (D18:1/20:1), Sphingomyelin [cytosol] -> ADP [cytosol] + H+ [cytosol] + Pi [cytosol] + Sm (D18:1/20:1), Sphingomyelin [extracellular] | several | 3.6.3.44 | ABCB1 or ABCC1 | -
Transport of Sphingomyelin (D18:1/21:0) | Sm (D18:1/21:0), Sphingomyelin [cytosol] -> Sm (D18:1/21:0), Sphingomyelin [extracellular] | several | - | - | - Closed in the default model.
Transport of Sphingomyelin (D18:1/21:0), Vescicular | Sm (D18:1/21:0), Sphingomyelin [extracellular] -> Sm (D18:1/21:0), Sphingomyelin [cytosol] | several | - | - | 11581500, 10856719
Transport of Sphingomyelin (D18:1/21:0), Active | ATP [cytosol] + H2O [cytosol] + Sm (D18:1/21:0), Sphingomyelin [cytosol] -> ADP [cytosol] + H+ [cytosol] + Pi [cytosol] + Sm (D18:1/21:0), Sphingomyelin [extracellular] | several | 3.6.3.44 | ABCB1 or ABCC1 | -
Transport of Sphingomyelin (D18:1/22:0) | Sm (D18:1/22:0), Sphingomyelin [cytosol] -> Sm (D18:1/22:0), Sphingomyelin [extracellular] | several | - | - | - Closed in the default model.
Transport of Sphingomyelin (D18:1/22:0), Vescicular Transport | Sm (D18:1/22:0), Sphingomyelin [extracellular] -> Sm (D18:1/22:0), Sphingomyelin [cytosol] | several | - | - | 11581500, 10856719
Transport of Sphingomyelin (D18:1/22:0), Active Transport | ATP [cytosol] + H2O [cytosol] + Sm (D18:1/22:0), Sphingomyelin [cytosol] -> ADP [cytosol] + H+ [cytosol] + Pi [cytosol] + Sm (D18:1/22:0), Sphingomyelin [extracellular] | several | 3.6.3.44 | ABCB1 or ABCC1 | -
Transport of Sphingomyelin (D18:1/22:1) | Sm (D18:1/22:1), Sphingomyelin [cytosol] -> Sm (D18:1/22:1), Sphingomyelin [extracellular] | several | 2.3.1.13 | - | - Closed in the default model.
Transport of Sphingomyelin (D18:1/22:1), Vescicular | Sm (D18:1/22:1), Sphingomyelin [extracellular] -> Sm (D18:1/22:1), Sphingomyelin [cytosol] | several | - | - | 11581500, 10856719
Transport of Sphingomyelin (D18:1/22:1), Active | ATP [cytosol] + H2O [cytosol] + Sm (D18:1/22:1), Sphingomyelin [cytosol] -> ADP [cytosol] + H+ [cytosol] + Pi [cytosol] + Sm (D18:1/22:1), Sphingomyelin [extracellular] | several | 3.6.3.44 | ABCB1 or ABCC1 | -
Transport of Sphingomyelin (D18:1/23:0) | Sm (D18:1/23:0), Sphingomyelin [cytosol] -> Sm (D18:1/23:0), Sphingomyelin [extracellular] | several | - | - | - Closed in the default model.
Transport of Sphingomyelin (D18:1/23:0), Vescicular | Sm (D18:1/23:0), Sphingomyelin [extracellular] -> Sm (D18:1/23:0), Sphingomyelin [cytosol] | several | - | - | 11581500, 10856719
Transport of Sphingomyelin (D18:1/23:0), Active | ATP [cytosol] + H2O [cytosol] + Sm (D18:1/23:0), Sphingomyelin [cytosol] -> ADP [cytosol] + H+ [cytosol] + Pi [cytosol] + Sm (D18:1/23:0), Sphingomyelin [extracellular] | several | 3.6.3.44 | ABCB1 or ABCC1 | -
Transport of Sphingomyelin (D18:0/24:0) | Sm (D18:0/24:0), Sphingomyelin [cytosol] -> Sm (D18:0/24:0), Sphingomyelin [extracellular] | several | - | - | - Closed in the default model.
Transport of Sphingomyelin (D18:0/24:0), Vescicular Transport | Sm (D18:0/24:0), Sphingomyelin [extracellular] -> Sm (D18:0/24:0), Sphingomyelin [cytosol] | several | - | - | 11581500, 10856719
Transport of Sphingomyelin (D18:0/24:0), Active Transport | ATP [cytosol] + H2O [cytosol] + Sm (D18:0/24:0), Sphingomyelin [cytosol] -> ADP [cytosol] + H+ [cytosol] + Pi [cytosol] + Sm (D18:0/24:0), Sphingomyelin [extracellular] | several | 3.6.3.44 | ABCB1 or ABCC1 | -
Transport of Sphingomyelin (D18:0/25:0) | Sm (D18:0/25:0), Sphingomyelin [cytosol] -> Sm (D18:0/25:0), Sphingomyelin [extracellular] | several | - | - | - Closed in the default model.
Transport of Sphingomyelin (D18:0/25:0), Vescicular Transport | Sm (D18:0/25:0), Sphingomyelin [extracellular] -> Sm (D18:0/25:0), Sphingomyelin [cytosol] | several | - | - | 11581500, 10856719
Transport of Sphingomyelin (D18:0/25:0), Active Transport | ATP [cytosol] + H2O [cytosol] + Sm (D18:0/25:0), Sphingomyelin [cytosol] -> ADP [cytosol] + H+ [cytosol] + Pi [cytosol] + Sm (D18:0/25:0), Sphingomyelin [extracellular] | several | 3.6.3.44 | ABCB1 or ABCC1 | -
Transport of 2-Hydroxy-Isocaproate, Extracellular, Uptake | 2-Hydroxy-Isocaproate [extracellular] -> 2-Hydroxy-Isocaproate [cytosol] | several | 3.6.3.44 | - | - Closed in the default model.
Transport of 2-Hydroxy-Isocaproate, Extracellular, Secretion | 2-Hydroxy-Isocaproate [cytosol] -> 2-Hydroxy-Isocaproate [extracellular] | several | - | - | - Closed in the default model.
Facilitated Diffusion via Aquaporin into Extracellular Space | methylamine [cytosol] <-> methylamine [extracellular] | several | 3.6.3.44 | AQP8 | 15948717
Transport via Proton Antiport (Ammonium Transporter Rh Type C Or Type B) into Extracellular Space | H+ [cytosol] + methylamine [extracellular] -> H+ [extracellular] + methylamine [cytosol] | several | - | RHBG or RHCG | - Closed in the default model.
Uptake via Octn2 Transporter into Extracellular Space | Na+ [extracellular] + hexadecenoylcarnitine(9) [extracellular] -> hexadecenoylcarnitine(9) [cytosol] + Na+ [cytosol] | several | - | SLC1A5 or SLC22A5 | 9685390, 11306651
Passive Diffusion into Extracellular Space | hexadecenoylcarnitine(9) [cytosol] -> hexadecenoylcarnitine(9) [extracellular] | several | - | - | 26037250 Closed in the default model.
Transport As Vitamin D | calcitriol [extracellular] -> calcitriol [cytosol] | several | - | NPC1L1 or SCARB1 or CD36 | -
Assumed Passive Diffusion into Extracellular Space | calcitriol [cytosol] -> calcitriol [extracellular] | several | - | - | - Closed in the default model.
Transport of Apo B, Extracellular | apoB100 [cytosol] -> apoB100 [extracellular] | several | - | - | - Closed in the default model.
Transport of Apo B, Extracellular | apoB100 [extracellular] -> apoB100 [cytosol] | several | - | - | - Closed in the default model.
Transport of Apo C1, Extracellular | apoC1 [cytosol] -> apoC1 [extracellular] | several | - | - | -
Transport of Apo C1, Extracellular | apoC1 [extracellular] -> apoC1 [cytosol] | several | - | - | - Closed in the default model.
Transport of Apo C2, Extracellular | apoC2 [cytosol] -> apoC2 [extracellular] | several | - | - | - Closed in the default model.
Transport of Apo C2, Extracellular | apoC2 [extracellular] -> apoC2 [cytosol] | several | - | - | - Closed in the default model.
Transport of Apo C3, Extracellular | apoC3 [cytosol] -> apoC3 [extracellular] | several | - | - | - Closed in the default model.
Transport of Apo C3, Extracellular | apoC3 [extracellular] -> apoC3 [cytosol] | several | - | - | - Closed in the default model.
Transport of Apo E, Extracellular | apoE [cytosol] -> apoE [extracellular] | several | - | - | -
Transport of Apo E, Extracellular | apoE [extracellular] -> apoE [cytosol] | several | - | - | - Closed in the default model.
12-Dehydrocholic acid ABC bile acid transporter | ATP [cytosol] + H2O [cytosol] + 12-Dehydrocholic acid; 12-Oxodeoxycholic acid; 12oxo-3alpha,7alpha-Dihydroxy-5beta-cholan-24-oic acid [cytosol] -> ADP [cytosol] + H+ [cytosol] + Pi [cytosol] + 12-Dehydrocholic acid; 12-Oxodeoxycholic acid; 12oxo-3alpha,7alpha-Dihydroxy-5beta-cholan-24-oic acid [extracellular] | several | - | ABCC2 or ABCB11 or ABCC3 or ABCC4 | 25210150, 26579438, 23506869 Closed in the default model.
12-Dehydrocholic acid transport via bicarbonate countertransport | HCO3- [cytosol] + 12-Dehydrocholic acid; 12-Oxodeoxycholic acid; 12oxo-3alpha,7alpha-Dihydroxy-5beta-cholan-24-oic acid [extracellular] -> HCO3- [extracellular] + 12-Dehydrocholic acid; 12-Oxodeoxycholic acid; 12oxo-3alpha,7alpha-Dihydroxy-5beta-cholan-24-oic acid [cytosol] | several | - | SLCO1B3 or SLCO1B1 or SLC51A or SLC51B | 25210150, 26579438 Closed in the default model.
12-Dehydrocholic acid transport via sodium cotransport | 2 Na+ [extracellular] + 12-Dehydrocholic acid; 12-Oxodeoxycholic acid; 12oxo-3alpha,7alpha-Dihydroxy-5beta-cholan-24-oic acid [extracellular] -> 2 Na+ [cytosol] + 12-Dehydrocholic acid; 12-Oxodeoxycholic acid; 12oxo-3alpha,7alpha-Dihydroxy-5beta-cholan-24-oic acid [cytosol] | several | - | SLC10A1 or SLC10A2 | 25210150, 26579438 Closed in the default model.
7-Dehydrochenodeoxycholic acid ABC bile acid transporter | ATP [cytosol] + H2O [cytosol] + 7-Dehydrochenodeoxycholic acid; 7oxo-3alpha-hydroxy-5beta-cholan-24-oic acid [cytosol] -> ADP [cytosol] + H+ [cytosol] + Pi [cytosol] + 7-Dehydrochenodeoxycholic acid; 7oxo-3alpha-hydroxy-5beta-cholan-24-oic acid [extracellular] | several | - | ABCC2 or ABCB11 or ABCC3 or ABCC4 | 25210150, 26579438, 23506869 Closed in the default model.
7-Dehydrochenodeoxycholic acid transport via bicarbonate countertransport | HCO3- [cytosol] + 7-Dehydrochenodeoxycholic acid; 7oxo-3alpha-hydroxy-5beta-cholan-24-oic acid [extracellular] -> HCO3- [extracellular] + 7-Dehydrochenodeoxycholic acid; 7oxo-3alpha-hydroxy-5beta-cholan-24-oic acid [cytosol] | several | - | SLCO1B3 or SLCO1B1 or SLC51A or SLC51B | 25210150, 26579438 Closed in the default model.
7-Dehydrochenodeoxycholic acid transport via sodium cotransport | 2 Na+ [extracellular] + 7-Dehydrochenodeoxycholic acid; 7oxo-3alpha-hydroxy-5beta-cholan-24-oic acid [extracellular] -> 2 Na+ [cytosol] + 7-Dehydrochenodeoxycholic acid; 7oxo-3alpha-hydroxy-5beta-cholan-24-oic acid [cytosol] | several | - | SLC10A1 or SLC10A2 | 25210150, 26579438 Closed in the default model.
7-Dehydrocholic acid ABC bile acid transporter | ATP [cytosol] + H2O [cytosol] + 7-Dehydrocholic acid; 7-Oxodeoxycholic acid; 7oxo-3alpha,12alpha-Dihydroxy-5beta-cholan-24-oic acid [cytosol] -> ADP [cytosol] + H+ [cytosol] + Pi [cytosol] + 7-Dehydrocholic acid; 7-Oxodeoxycholic acid; 7oxo-3alpha,12alpha-Dihydroxy-5beta-cholan-24-oic acid [extracellular] | several | - | ABCC2 or ABCB11 or ABCC3 or ABCC4 | 25210150, 26579438, 23506869 Closed in the default model.
7-Dehydrocholic acid transport via bicarbonate countertransport | HCO3- [cytosol] + 7-Dehydrocholic acid; 7-Oxodeoxycholic acid; 7oxo-3alpha,12alpha-Dihydroxy-5beta-cholan-24-oic acid [extracellular] -> HCO3- [extracellular] + 7-Dehydrocholic acid; 7-Oxodeoxycholic acid; 7oxo-3alpha,12alpha-Dihydroxy-5beta-cholan-24-oic acid [cytosol] | several | - | SLCO1B3 or SLCO1B1 or SLC51A or SLC51B | 25210150, 26579438 Closed in the default model.
7-Dehydrocholic acid transport via sodium cotransport | 2 Na+ [extracellular] + 7-Dehydrocholic acid; 7-Oxodeoxycholic acid; 7oxo-3alpha,12alpha-Dihydroxy-5beta-cholan-24-oic acid [extracellular] -> 2 Na+ [cytosol] + 7-Dehydrocholic acid; 7-Oxodeoxycholic acid; 7oxo-3alpha,12alpha-Dihydroxy-5beta-cholan-24-oic acid [cytosol] | several | - | SLC10A1 or SLC10A2 | 25210150, 26579438 Closed in the default model.
Cholic acid 3-sulfate ABC bile acid transporter | ATP [cytosol] + H2O [cytosol] + Cholic acid 3-sulfate [cytosol] -> ADP [cytosol] + H+ [cytosol] + Pi [cytosol] + Cholic acid 3-sulfate [extracellular] | several | - | ABCC2 or ABCC3 or ABCG2 or ABCC4 | 19131563, 25210150 Closed in the default model.
Cholic acid 3-sulfate transport via bicarbonate countertransport | HCO3- [cytosol] + Cholic acid 3-sulfate [extracellular] -> HCO3- [extracellular] + Cholic acid 3-sulfate [cytosol] | several | - | SLCO1B3 or SLCO1B1 | 19131563 Closed in the default model.
Coprostanol ABC bile acid transporter | ATP [cytosol] + H2O [cytosol] + Coprostanol [cytosol] -> ADP [cytosol] + H+ [cytosol] + Pi [cytosol] + Coprostanol [extracellular] | several | - | ABCC2 or ABCB11 or ABCC3 or ABCC4 | 25210150, 26579438, 23506869 Closed in the default model.
Coprostanol transport via bicarbonate countertransport | HCO3- [cytosol] + Coprostanol [extracellular] -> HCO3- [extracellular] + Coprostanol [cytosol] | several | - | SLCO1B3 or SLCO1B1 or SLC51A or SLC51B | 25210150, 26579438 Closed in the default model.
Coprostanol transport via sodium cotransport | 2 Na+ [extracellular] + Coprostanol [extracellular] -> 2 Na+ [cytosol] + Coprostanol [cytosol] | several | - | SLC10A1 or SLC10A2 | 25210150, 26579438 Closed in the default model.
Deoxycholic acid 3-sulfate ABC bile acid transporter | ATP [cytosol] + H2O [cytosol] + Deoxycholic acid 3-sulfate [cytosol] -> ADP [cytosol] + H+ [cytosol] + Pi [cytosol] + Deoxycholic acid 3-sulfate [extracellular] | several | - | ABCC2 or ABCC3 or ABCG2 or ABCC4 | 19131563, 25210150 Closed in the default model.
Deoxycholic acid 3-sulfate transport via bicarbonate countertransport | HCO3- [cytosol] + Deoxycholic acid 3-sulfate [extracellular] -> HCO3- [extracellular] + Deoxycholic acid 3-sulfate [cytosol] | several | - | SLCO1B3 or SLCO1B1 | 19131563 Closed in the default model.
Glycocholic acid 3-sulfate ABC bile acid transporter | ATP [cytosol] + H2O [cytosol] + Glycocholic acid 3-sulfate [cytosol] -> ADP [cytosol] + H+ [cytosol] + Pi [cytosol] + Glycocholic acid 3-sulfate [extracellular] | several | - | ABCC2 or ABCC3 or ABCG2 or ABCC4 | 19131563, 25210150 Closed in the default model.
Glycocholic acid 3-sulfate transport via bicarbonate countertransport | HCO3- [cytosol] + Glycocholic acid 3-sulfate [extracellular] -> HCO3- [extracellular] + Glycocholic acid 3-sulfate [cytosol] | several | - | SLCO1B3 or SLCO1B1 | 19131563 Closed in the default model.
Glycochenodeoxycholic acid 3-sulfate ABC bile acid transporter | ATP [cytosol] + H2O [cytosol] + Glycochenodeoxycholic acid 3-sulfate [cytosol] -> ADP [cytosol] + H+ [cytosol] + Pi [cytosol] + Glycochenodeoxycholic acid 3-sulfate [extracellular] | several | - | ABCC2 or ABCC3 or ABCG2 or ABCC4 | 19131563, 25210150 Closed in the default model.
Glycochenodeoxycholic acid 3-sulfate via bicarbonate countertransport | HCO3- [cytosol] + Glycochenodeoxycholic acid 3-sulfate [extracellular] -> HCO3- [extracellular] + Glycochenodeoxycholic acid 3-sulfate [cytosol] | several | - | SLCO1B3 or SLCO1B1 | 19131563 Closed in the default model.
Glycodeoxycholic acid 3-sulfate ABC bile acid transporter | ATP [cytosol] + H2O [cytosol] + Glycodeoxycholic acid 3-sulfate [cytosol] -> ADP [cytosol] + H+ [cytosol] + Pi [cytosol] + Glycodeoxycholic acid 3-sulfate [extracellular] | several | - | ABCC2 or ABCC3 or ABCG2 or ABCC4 | 19131563, 25210150 Closed in the default model.
Glycodeoxycholic acid 3-sulfate via bicarbonate countertransport | HCO3- [cytosol] + Glycodeoxycholic acid 3-sulfate [extracellular] -> HCO3- [extracellular] + Glycodeoxycholic acid 3-sulfate [cytosol] | several | - | SLCO1B3 or SLCO1B1 | 19131563 Closed in the default model.
Glycoursodeoxycholic acid 3-sulfate ABC bile acid transporter | ATP [cytosol] + H2O [cytosol] + Glycoursodeoxycholic acid 3-sulfate [cytosol] -> ADP [cytosol] + H+ [cytosol] + Pi [cytosol] + Glycoursodeoxycholic acid 3-sulfate [extracellular] | several | - | ABCC2 or ABCC3 or ABCG2 or ABCC4 | 19131563, 25210150 Closed in the default model.
Glycoursodeoxycholic acid 3-sulfate via bicarbonate countertransport | HCO3- [cytosol] + Glycoursodeoxycholic acid 3-sulfate [extracellular] -> HCO3- [extracellular] + Glycoursodeoxycholic acid 3-sulfate [cytosol] | several | - | SLCO1B3 or SLCO1B1 | 19131563 Closed in the default model.
Isochenodeoxycholic acid ABC bile acid transporter | ATP [cytosol] + H2O [cytosol] + Isochenodeoxycholic acid; 3beta,7alpha-Dihydroxy-5beta-cholanic acid [cytosol] -> ADP [cytosol] + H+ [cytosol] + Pi [cytosol] + Isochenodeoxycholic acid; 3beta,7alpha-Dihydroxy-5beta-cholanic acid [extracellular] | several | - | ABCC2 or ABCB11 or ABCC3 or ABCC4 | 25210150, 26579438, 23506869 Closed in the default model.
Isochenodeoxycholic acid transport via bicarbonate countertransport | HCO3- [cytosol] + Isochenodeoxycholic acid; 3beta,7alpha-Dihydroxy-5beta-cholanic acid [extracellular] -> HCO3- [extracellular] + Isochenodeoxycholic acid; 3beta,7alpha-Dihydroxy-5beta-cholanic acid [cytosol] | several | - | SLCO1B3 or SLCO1B1 or SLC51A or SLC51B | 25210150, 26579438 Closed in the default model.
Isochenodeoxycholic acid transport via sodium cotransport | 2 Na+ [extracellular] + Isochenodeoxycholic acid; 3beta,7alpha-Dihydroxy-5beta-cholanic acid [extracellular] -> 2 Na+ [cytosol] + Isochenodeoxycholic acid; 3beta,7alpha-Dihydroxy-5beta-cholanic acid [cytosol] | several | - | SLC10A1 or SLC10A2 | 25210150, 26579438 Closed in the default model.
Isocholic acid ABC bile acid transporter | ATP [cytosol] + H2O [cytosol] + Isochenodeoxycholic acid; 3beta,7alpha,12alpha-Trihydroxy-5beta-cholanic acid [cytosol] -> ADP [cytosol] + H+ [cytosol] + Pi [cytosol] + Isochenodeoxycholic acid; 3beta,7alpha,12alpha-Trihydroxy-5beta-cholanic acid [extracellular] | several | - | ABCC2 or ABCB11 or ABCC3 or ABCC4 | 25210150, 26579438, 23506869 Closed in the default model.
Isocholic acid transport via bicarbonate countertransport | HCO3- [cytosol] + Isochenodeoxycholic acid; 3beta,7alpha,12alpha-Trihydroxy-5beta-cholanic acid [extracellular] -> HCO3- [extracellular] + Isochenodeoxycholic acid; 3beta,7alpha,12alpha-Trihydroxy-5beta-cholanic acid [cytosol] | several | - | SLCO1B3 or SLCO1B1 or SLC51A or SLC51B | 25210150, 26579438 Closed in the default model.
Isocholic acid transport via sodium cotransport | 2 Na+ [extracellular] + Isochenodeoxycholic acid; 3beta,7alpha,12alpha-Trihydroxy-5beta-cholanic acid [extracellular] -> 2 Na+ [cytosol] + Isochenodeoxycholic acid; 3beta,7alpha,12alpha-Trihydroxy-5beta-cholanic acid [cytosol] | several | - | SLC10A1 or SLC10A2 | 25210150, 26579438 Closed in the default model.
Lithocholic acid 3-sulfate ABC bile acid transporter | ATP [cytosol] + H2O [cytosol] + Lithocholic acid 3-sulfate [cytosol] -> ADP [cytosol] + H+ [cytosol] + Pi [cytosol] + Lithocholic acid 3-sulfate [extracellular] | several | - | ABCC2 or ABCC3 or ABCG2 or ABCC4 | 19131563, 25210150 Closed in the default model.
Lithocholic acid 3-sulfate transport via bicarbonate countertransport | HCO3- [cytosol] + Lithocholic acid 3-sulfate [extracellular] -> HCO3- [extracellular] + Lithocholic acid 3-sulfate [cytosol] | several | - | SLCO1B3 or SLCO1B1 | 19131563 Closed in the default model.
Taurocholic acid 3-sulfate ABC bile acid transporter | ATP [cytosol] + H2O [cytosol] + Taurocholic acid 3-sulfate [cytosol] -> ADP [cytosol] + H+ [cytosol] + Pi [cytosol] + Taurocholic acid 3-sulfate [extracellular] | several | - | ABCC2 or ABCC3 or ABCG2 or ABCC4 | 19131563, 25210150 Closed in the default model.
Taurocholic acid 3-sulfate transport via bicarbonate countertransport | HCO3- [cytosol] + Taurocholic acid 3-sulfate [extracellular] -> HCO3- [extracellular] + Taurocholic acid 3-sulfate [cytosol] | several | - | SLCO1B3 or SLCO1B1 | 19131563 Closed in the default model.
Taurochenodeoxycholic acid 3-sulfate ABC bile acid transporter | ATP [cytosol] + H2O [cytosol] + Taurochenodeoxycholic acid 3-sulfate [cytosol] -> ADP [cytosol] + H+ [cytosol] + Pi [cytosol] + Taurochenodeoxycholic acid 3-sulfate [extracellular] | several | - | ABCC2 or ABCC3 or ABCG2 or ABCC4 | 19131563, 25210150 Closed in the default model.
Taurochenodeoxycholic acid 3-sulfate transport via bicarbonate countertransport | HCO3- [cytosol] + Taurochenodeoxycholic acid 3-sulfate [extracellular] -> HCO3- [extracellular] + Taurochenodeoxycholic acid 3-sulfate [cytosol] | several | - | SLCO1B3 or SLCO1B1 | 19131563 Closed in the default model.
Taurodeoxycholic acid 3-sulfate ABC bile acid transporter | ATP [cytosol] + H2O [cytosol] + Taurodeoxycholic acid 3-sulfate [cytosol] -> ADP [cytosol] + H+ [cytosol] + Pi [cytosol] + Taurodeoxycholic acid 3-sulfate [extracellular] | several | - | ABCC2 or ABCC3 or ABCG2 or ABCC4 | 19131563, 25210150 Closed in the default model.
Taurodeoxycholic acid 3-sulfate transport via bicarbonate countertransport | HCO3- [cytosol] + Taurodeoxycholic acid 3-sulfate [extracellular] -> HCO3- [extracellular] + Taurodeoxycholic acid 3-sulfate [cytosol] | several | - | SLCO1B3 or SLCO1B1 | 19131563 Closed in the default model.
Tauroursodeoxycholic acid 3-sulfate ABC bile acid transporter | ATP [cytosol] + H2O [cytosol] + Tauroursodeoxycholic acid 3-sulfate [cytosol] -> ADP [cytosol] + H+ [cytosol] + Pi [cytosol] + Tauroursodeoxycholic acid 3-sulfate [extracellular] | several | - | ABCC2 or ABCC3 or ABCG2 or ABCC4 | 19131563, 25210150 Closed in the default model.
Tauroursodeoxycholic acid 3-sulfate transport via bicarbonate countertransport | HCO3- [cytosol] + Tauroursodeoxycholic acid 3-sulfate [extracellular] -> HCO3- [extracellular] + Tauroursodeoxycholic acid 3-sulfate [cytosol] | several | - | SLCO1B3 or SLCO1B1 | 19131563 Closed in the default model.
Ursocholic acid ABC bile acid transporter | ATP [cytosol] + H2O [cytosol] + Ursocholic acid; 3alpha,7beta,12alpha-Trihydroxy-5beta-cholan-24-oic acid; 3alpha,7beta,12alpha-Trihydroxy-5beta-cholanic acid; 7beta-Hydroxyisocholic acid; 7-Epicholic acid [cytosol] -> ADP [cytosol] + H+ [cytosol] + Pi [cytosol] + Ursocholic acid; 3alpha,7beta,12alpha-Trihydroxy-5beta-cholan-24-oic acid; 3alpha,7beta,12alpha-Trihydroxy-5beta-cholanic acid; 7beta-Hydroxyisocholic acid; 7-Epicholic acid [extracellular] | several | - | ABCC2 or ABCB11 or ABCC3 or ABCC4 | 25210150, 26579438, 23506869 Closed in the default model.
Ursocholic acid transport via bicarbonate countertransport | HCO3- [cytosol] + Ursocholic acid; 3alpha,7beta,12alpha-Trihydroxy-5beta-cholan-24-oic acid; 3alpha,7beta,12alpha-Trihydroxy-5beta-cholanic acid; 7beta-Hydroxyisocholic acid; 7-Epicholic acid [extracellular] -> HCO3- [extracellular] + Ursocholic acid; 3alpha,7beta,12alpha-Trihydroxy-5beta-cholan-24-oic acid; 3alpha,7beta,12alpha-Trihydroxy-5beta-cholanic acid; 7beta-Hydroxyisocholic acid; 7-Epicholic acid [cytosol] | several | - | SLCO1B3 or SLCO1B1 or SLC51A or SLC51B | 25210150, 26579438 Closed in the default model.
Ursocholic acid transport via sodium cotransport | 2 Na+ [extracellular] + Ursocholic acid; 3alpha,7beta,12alpha-Trihydroxy-5beta-cholan-24-oic acid; 3alpha,7beta,12alpha-Trihydroxy-5beta-cholanic acid; 7beta-Hydroxyisocholic acid; 7-Epicholic acid [extracellular] -> 2 Na+ [cytosol] + Ursocholic acid; 3alpha,7beta,12alpha-Trihydroxy-5beta-cholan-24-oic acid; 3alpha,7beta,12alpha-Trihydroxy-5beta-cholanic acid; 7beta-Hydroxyisocholic acid; 7-Epicholic acid [cytosol] | several | - | SLC10A1 or SLC10A2 | 25210150, 26579438 Closed in the default model.
Ursodeoxycholic acid 3-sulfate ABC bile acid transporter | ATP [cytosol] + H2O [cytosol] + Ursodeoxycholic acid 3-sulfate [cytosol] -> ADP [cytosol] + H+ [cytosol] + Pi [cytosol] + Ursodeoxycholic acid 3-sulfate [extracellular] | several | - | ABCC2 or ABCC3 or ABCG2 or ABCC4 | 19131563, 25210150
Ursodeoxycholic acid 3-sulfate transport via bicarbonate countertransport | HCO3- [cytosol] + Ursodeoxycholic acid 3-sulfate [extracellular] -> HCO3- [extracellular] + Ursodeoxycholic acid 3-sulfate [cytosol] | several | - | SLCO1B3 or SLCO1B1 | 19131563 Closed in the default model.
MAR10082 | ATP [cytosol] + H2O [cytosol] + omega-muricholic acid [cytosol] -> ADP [cytosol] + H+ [cytosol] + Pi [cytosol] + omega-muricholic acid [extracellular] | several | - | ABCB11 or ABCC3 | 17404808, 19498215
MAR10118 | 2 Na+ [extracellular] + omega-muricholic acid [extracellular] -> 2 Na+ [cytosol] + omega-muricholic acid [cytosol] | several | - | SLC10A1 | 17404808, 19498215
MAR10103 | ATP [cytosol] + H2O [cytosol] + hyocholic acid [cytosol] -> ADP [cytosol] + H+ [cytosol] + Pi [cytosol] + hyocholic acid [extracellular] | several | - | ABCB11 or ABCC3 | 17404808, 19498215
MAR10119 | 2 Na+ [extracellular] + hyocholic acid [extracellular] -> 2 Na+ [cytosol] + hyocholic acid [cytosol] | several | - | SLC10A1 | 17404808, 19498215
MAR10110 | ATP [cytosol] + H2O [cytosol] + dehydrocholic acid [cytosol] -> ADP [cytosol] + H+ [cytosol] + Pi [cytosol] + dehydrocholic acid [extracellular] | several | - | ABCB11 or ABCC3 | 17404808, 19498215
MAR10120 | 2 Na+ [extracellular] + dehydrocholic acid [extracellular] -> 2 Na+ [cytosol] + dehydrocholic acid [cytosol] | several | - | SLC10A1 | 17404808, 19498215
MAR10125 | ATP [cytosol] + H2O [cytosol] + tauro-hyodeoxycholic acid [cytosol] -> ADP [cytosol] + H+ [cytosol] + Pi [cytosol] + tauro-hyodeoxycholic acid [extracellular] | several | - | ABCB11 or ABCC3 | 17404808, 19498215
MAR10127 | 2 Na+ [extracellular] + tauro-hyodeoxycholic acid [extracellular] -> 2 Na+ [cytosol] + tauro-hyodeoxycholic acid [cytosol] | several | - | SLC10A1 | 17404808, 19498215
Boundary reactions, extracellular, both ways: lathosterol.

Subsystem: Transport reactions